Path2Models BMID000000142762: Fatty acid degradation
Organism: Neisseria meningitidis serogroup C (strain 8013)
2 reactions and 4 genes.
The model assigns no subsystems; reactions are grouped by the KEGG pathway of their KEGG reaction, so a group may be only a fragment of its pathway. Arrows are two-way because the pipeline did not curate directions.

reaction | equation | compartment | EC | gene rule | PMID
primary_alcohol:NAD+ oxidoreductase | H(+) + NADH(2-) + aldehyde <-> NAD(+) + a primary alcohol | intracellular | 1.1.1.1, 1.1.1.71 | NMV_1092 or NMV_1879 | -
Palmitate:CoA ligase (AMP-forming) | diphosphate(3-) + AMP + palmitoyl-CoA <-> palmitate + CoA + ATP | intracellular | 6.2.1.12, 6.2.1.3 | NMV_0845 or NMV_1122 | -